One subsystem of 263.91 (emmamglass/PATHGENN), a genome-scale metabolic model of Francisella tularensis: 12 reactions and 10 genes.
The model file names no subsystems; reactions are grouped by the subsystem or pathway that their identifiers have in BiGG, VMH, KEGG or MetaCyc, so a group may be only a fragment of its pathway.
Identifiers like ftu:FTT_1327 are KEGG genes, often of other species, which seem to stand in for this genome's matching genes.

1. 5'-deoxy-5-fluorocytidine aminohydrolase, EC 3.5.4.5
   5'-Deoxy-5-fluorocytidine + H2O + H+ <=> Doxifluridine + NH3  (cytosol)
   Genes: ftu:FTT_1327

2. 5-fluorouridine:phosphate alpha-D-ribosyltransferase, EC 2.4.2.3
   5-FU + Ribose 1-phosphate => 5-Fluorouridine + Phosphate  (cytosol)
   Genes: ftu:FTT_1326

3. ATP:5-fluorouridine 5'-phosphotransferase, EC 2.7.1.48
   5-Fluorouridine + ATP <=> 5-Fluorouridine monophosphate + ADP + H+  (cytosol)
   Genes: ftu:FTT_0702 or dva:DAD186_15460

4. ATP:5-fluorodeoxyuridine 5'-phosphotransferase, EC 2.7.1.21
   Floxuridine + ATP <=> 5-Fluorodeoxyuridine monophosphate + ADP + H+  (cytosol)
   Genes: ftl:FTL_0890

5. 6-Methylthiopurine 5'-Monophosphate Ribonucleotide:Diphosphate Phospho-D-Ribosyltransferase, EC 2.4.2.8
   6-Methylmercaptopurine + PRPP <=> 6-Methylthioinosine-5'-monophosphate + PPi + H+  (cytosol)
   Genes: ftu:FTT_0205

6. S-Adenosyl-L-Methionine:6-Thioinosine 5'-Monophosphate S-Methyltransferase, EC 2.1.1.67
   S-Adenosyl-L-methionine + 6-Thioinosine 5'-monophosphate <=> S-Adenosyl-homocysteine + H+ + 6-Methylthioinosine-5'-monophosphate  (cytosol)
   Genes: ftl:FTL_0032

7. S-Adenosyl-L-Methionine:6-Thioguanosine Monophosphate S-Methyltransferase, EC 2.1.1.67
   S-Adenosyl-L-methionine + 6-Thioguanosine monophosphate <=> 6-Methylthioguanosine monophosphate + S-Adenosyl-homocysteine + H+  (cytosol)
   Genes: ftl:FTL_0032

8. 6-Thioinosine 5'-Monophosphate:Diphosphate Phospho-D-Ribosyltransferase, EC 2.4.2.8
   Mercaptopurine + PRPP <=> 6-Thioinosine 5'-monophosphate + PPi + H+  (cytosol)
   Genes: ftu:FTT_0205

9. 6-thioinosine 5'-monophosphate:NAD+ oxidoreductase, EC 1.1.1.205
   6-Thioinosine 5'-monophosphate + H2O + NAD <=> 6-Thioxanthine 5'-monophosphate + NADH + H+  (cytosol)
   Genes: ftl:FTL_1478

10. 6-Thioxanthine 5'-Monophosphate:L-Glutamine Amido-Ligase (Amp-Forming), EC 6.3.5.2
   H2O + ATP + L-Glutamine + 6-Thioxanthine 5'-monophosphate <=> 6-Thioguanosine monophosphate + PPi + AMP + L-Glutamate + 3 H+  (cytosol)
   Genes: ftu:FTT_0909 or fth:FTH_1046

11. 6-Thioguanosine Monophosphate:Diphosphate Phospho-D-Ribosyltransferase, EC 2.4.2.8
   Thioguanine + PRPP <=> PPi + H+ + 6-Thioguanosine monophosphate  (cytosol)
   Genes: ftu:FTT_0205

12. S-Adenosyl-L-methionine:thiopurine S-methyltransferase, EC 2.1.1.67
   Thiopurine + S-Adenosyl-L-methionine => Thiopurine S-methylether + S-Adenosyl-homocysteine + H+  (cytosol)
   Genes: ftl:FTL_0032

Genes: ftu:FTT_0702, dva:DAD186_15460, ftl:FTL_1478, ftu:FTT_1327, ftu:FTT_0909, fth:FTH_1046, ftu:FTT_1326, ftl:FTL_0890, ftu:FTT_0205, ftl:FTL_0032

Subsystem: Drug metabolism - other enzymes